A KEGG organism pathway
Organism: Pseudomonas aeruginosa M18 (Prokaryotes > Bacteria > other Gammaproteobacteria > Pseudomonas)
Genes are placed on KEGG's reference pathway by orthology. The organism may not use every step.

[Reaction sequence 1]
1) L-Tyrosine => (2S)-3-(4-Hydroxyphenyl)-2-isocyanopropanoate. L-Tyrosine + D-Ribulose 5-phosphate <=> (2S)-3-(4-Hydroxyphenyl)-2-isocyanopropanoate + Hydroxyacetone + Formaldehyde + Orthophosphate + H2O (R12150, EC 4.1.99.24). Catalysed by L-tyrosine isonitrile synthase: pvcA (PAM18_2786).
2) (2S)-3-(4-Hydroxyphenyl)-2-isocyanopropanoate => (2E)-3-(4-Hydroxyphenyl)-2-isocyanoprop-2-enoate. (2S)-3-(4-Hydroxyphenyl)-2-isocyanopropanoate + 2-Oxoglutarate + Oxygen <=> (2E)-3-(4-Hydroxyphenyl)-2-isocyanoprop-2-enoate + Succinate + CO2 + H2O (R12081, EC 1.14.20.9). Catalysed by L-tyrosine isonitrile desaturase/decarboxylase: pvcB (PAM18_2785).
3) (2E)-3-(4-Hydroxyphenyl)-2-isocyanoprop-2-enoate <=> Paerucumarin (R12884). Catalysed by paerucumarin biosynthesis protein PvcC: pvcC (PAM18_2784); paerucumarin biosynthesis protein PvcD: pvcD (PAM18_2783).

Name of this pathway: Biosynthesis of various other secondary metabolites - Pseudomonas aeruginosa M18
KEGG pathway paf00997
Class: Metabolism > Biosynthesis of other secondary metabolites

[Modules complete in this genome]
Paerucumarin biosynthesis, tyrosine => paerucumarin (M01068)
